bin54.mdl (vicru93/Community-scale-metabolic-modelling-in-AD): Nicotinate and nicotinamide metabolism
Organism: an organism or community that the file does not name
17 reactions and 32 genes.
The model file names no subsystems; reactions are grouped by the subsystem or pathway that their identifiers have in BiGG, VMH, KEGG or MetaCyc, so a group may be only a fragment of its pathway.

reaction | equation | compartment | EC | gene rule | PMID
Nicotinamide ribonucleotide phosphohydrolase | H2O + Nicotinamide ribonucleotide → Phosphate + N-Ribosylnicotinamide | cytosol | 3.1.3.5 | (bin54.fa_assembly.RAST.CDS.564_mRNA and bin54.fa_assembly.RAST.CDS.564 and bin54.fa_assembly.RAST.CDS.565_mRNA and bin54.fa_assembly.RAST.CDS.565) or (bin54.fa_assembly.RAST.CDS.1964 and bin54.fa_assembly.RAST.CDS.1964_mRNA) | -
N-Ribosylnicotinamide:orthophosphate ribosyltransferase | Phosphate + N-Ribosylnicotinamide ⇌ H+ + Nicotinamide + Ribose 1-phosphate | cytosol | 2.4.2.1 | bin54.fa_assembly.RAST.CDS.1752 and bin54.fa_assembly.RAST.CDS.1752_mRNA and bin54.fa_assembly.RAST.CDS.2321_mRNA and bin54.fa_assembly.RAST.CDS.2321 | -
Nicotinamide amidohydrolase | H2O + Nicotinamide → NH3 + Niacin | cytosol | 3.5.1.19, 3.5.1.4 | bin54.fa_assembly.RAST.CDS.1429_mRNA and bin54.fa_assembly.RAST.CDS.1429 | -
nicotinic acid mononucleotide pyrophosphorylase | H2O + ATP + PRPP + Niacin → ADP + Phosphate + PPi + H+ + Nicotinate ribonucleotide | cytosol | 2.4.2.11, 6.3.4.21 | bin54.fa_assembly.RAST.CDS.1373 and bin54.fa_assembly.RAST.CDS.1373_mRNA | -
Nicotinate D-ribonucleotide phosphohydrolase | H2O + Nicotinate ribonucleotide → Phosphate + Nicotinate D-ribonucleoside | cytosol | 3.1.3.5 | (bin54.fa_assembly.RAST.CDS.564_mRNA and bin54.fa_assembly.RAST.CDS.564 and bin54.fa_assembly.RAST.CDS.565_mRNA and bin54.fa_assembly.RAST.CDS.565) or (bin54.fa_assembly.RAST.CDS.1964 and bin54.fa_assembly.RAST.CDS.1964_mRNA) | -
Nicotinate D-ribonucleoside:orthophosphate ribosyltransferase | Phosphate + Nicotinate D-ribonucleoside ⇌ H+ + Niacin + Ribose 1-phosphate | cytosol | 2.4.2.1 | bin54.fa_assembly.RAST.CDS.1752 and bin54.fa_assembly.RAST.CDS.1752_mRNA and bin54.fa_assembly.RAST.CDS.2321_mRNA and bin54.fa_assembly.RAST.CDS.2321 | -
Nicotinate D-ribonucleotide:diphosphate phosphoribosyltransferase | PPi + Nicotinate ribonucleotide ⇌ PRPP + Niacin | cytosol | 2.4.2.11 | bin54.fa_assembly.RAST.CDS.1373 and bin54.fa_assembly.RAST.CDS.1373_mRNA | -
Nicotinate-nucleotide:pyrophosphate phosphoribosyltransferase (carboxylating) | H+ + PRPP + Quinolinate → CO2 + PPi + Nicotinate ribonucleotide | cytosol | 2.4.2.19 | bin54.fa_assembly.RAST.CDS.856_mRNA and bin54.fa_assembly.RAST.CDS.856 | -
Nicotinamide-D-ribonucleotide amidohydrolase | H2O + Nicotinamide ribonucleotide ⇌ NH3 + Nicotinate ribonucleotide | cytosol | 3.5.1.42 | bin54.fa_assembly.RAST.CDS.882 | -
ATP:nicotinamide-nucleotide adenylyltransferase | ATP + Nicotinate ribonucleotide ⇌ PPi + Deamido-NAD | cytosol | 2.7.7.1, 2.7.7.18 | bin54.fa_assembly.RAST.CDS.575 and bin54.fa_assembly.RAST.CDS.575_mRNA | -
Deamido-NAD+:L-glutamine amido-ligase (AMP-forming) | H2O + ATP + L-Glutamine + Deamido-NAD → NAD + PPi + AMP + L-Glutamate + 2 H+ | cytosol | 6.3.5.1 | bin54.fa_assembly.RAST.CDS.515 | -
deamido-NAD+:ammonia ligase (AMP-forming) | ATP + NH3 + Deamido-NAD → NAD + PPi + AMP + 2 H+ | cytosol | 6.3.1.5, 6.3.5.1 | bin54.fa_assembly.RAST.CDS.515 | -
ATP:nicotinamide-nucleotide adenylyltransferase | ATP + Nicotinamide ribonucleotide → NAD + PPi | cytosol | 2.7.7.1, 2.7.7.18 | bin54.fa_assembly.RAST.CDS.575 and bin54.fa_assembly.RAST.CDS.575_mRNA | -
NADPH:NAD+ oxidoreductase (B-specific) | NAD + NADPH → NADH + NADP | cytosol | 1.6.1.1, 1.6.1.2, 1.6.1.3 | bin54.fa_assembly.RAST.CDS.1579_mRNA and bin54.fa_assembly.RAST.CDS.1580 and bin54.fa_assembly.RAST.CDS.1581_mRNA and bin54.fa_assembly.RAST.CDS.1580_mRNA and bin54.fa_assembly.RAST.CDS.1579 and bin54.fa_assembly.RAST.CDS.1581 | -
ATP:NAD+ 2'-phosphotransferase | ATP + NAD ⇌ NADP + ADP + H+ | cytosol | 2.7.1.23 | bin54.fa_assembly.RAST.CDS.1739 and bin54.fa_assembly.RAST.CDS.1739_mRNA | -
L-aspartate:oxygen oxidoreductase | O2 + L-Aspartate → H2O2 + H+ + Iminoaspartate | cytosol | 1.4.3.16 | bin54.fa_assembly.RAST.CDS.2196_mRNA and bin54.fa_assembly.RAST.CDS.2196 | -
glycerone phosphate:iminosuccinate alkyltransferase (cyclizing) | Glycerone-phosphate + Iminoaspartate → 2 H2O + Phosphate + Quinolinate | cytosol | 2.5.1.72 | bin54.fa_assembly.RAST.CDS.154 and bin54.fa_assembly.RAST.CDS.154_mRNA | -

Genes: bin54.fa_assembly.RAST.CDS.154, bin54.fa_assembly.RAST.CDS.154_mRNA, bin54.fa_assembly.RAST.CDS.564_mRNA, bin54.fa_assembly.RAST.CDS.564, bin54.fa_assembly.RAST.CDS.565_mRNA, bin54.fa_assembly.RAST.CDS.565, bin54.fa_assembly.RAST.CDS.1964, bin54.fa_assembly.RAST.CDS.1964_mRNA, bin54.fa_assembly.RAST.CDS.515, bin54.fa_assembly.RAST.CDS.882, bin54.fa_assembly.RAST.CDS.856_mRNA, bin54.fa_assembly.RAST.CDS.856, bin54.fa_assembly.RAST.CDS.1429_mRNA, bin54.fa_assembly.RAST.CDS.1429, bin54.fa_assembly.RAST.CDS.575, bin54.fa_assembly.RAST.CDS.575_mRNA, bin54.fa_assembly.RAST.CDS.1752, bin54.fa_assembly.RAST.CDS.1752_mRNA, bin54.fa_assembly.RAST.CDS.2321_mRNA, bin54.fa_assembly.RAST.CDS.2321, bin54.fa_assembly.RAST.CDS.1373, bin54.fa_assembly.RAST.CDS.1373_mRNA, bin54.fa_assembly.RAST.CDS.1579_mRNA, bin54.fa_assembly.RAST.CDS.1580, bin54.fa_assembly.RAST.CDS.1581_mRNA, bin54.fa_assembly.RAST.CDS.1580_mRNA, bin54.fa_assembly.RAST.CDS.1579, bin54.fa_assembly.RAST.CDS.1581, bin54.fa_assembly.RAST.CDS.1739, bin54.fa_assembly.RAST.CDS.1739_mRNA, bin54.fa_assembly.RAST.CDS.2196_mRNA, bin54.fa_assembly.RAST.CDS.2196